Phenylalanine, tyrosine and tryptophan biosynthesis in an organism or community that the file does not name
Subsystem of allOutput (diCenzo-GC/S_meliloti_pSymA_swapping), a genome-scale metabolic model of an organism or community that the file does not name. It holds 19 reactions and 20 genes.
The model file names no subsystems; reactions are grouped by the subsystem or pathway that their identifiers have in BiGG, VMH, KEGG or MetaCyc, so a group may be only a fragment of its pathway.

1. L-Aspartate:2-oxoglutarate aminotransferase, EC 2.6.1.57, 2.6.1.78
   Oxaloacetate + Pretyrosine <=> Prephenate + L-Aspartate  (cytosol)
   Genes: Annotated_BL225C.CDS.7813 or Annotated_BL225C.CDS.9625 or Annotated_BL225C.CDS.11992

2. Prephenate hydro-lyase (decarboxylating), EC 4.2.1.51, 4.2.1.91
   H+ + Prephenate => H2O + CO2 + Phenylpyruvate  (cytosol)
   Genes: Annotated_BL225C.CDS.10465

3. Prephenate:NAD+ oxidoreductase(decarboxylating), EC 1.3.1.12
   NAD + Prephenate => NADH + CO2 + p-hydroxyphenylpyruvate  (cytosol)
   Genes: Annotated_BL225C.CDS.9624

4. Prephenate:NADP+ oxidoreductase(decarboxylating), EC 1.3.1.13
   NADP + Prephenate => NADPH + CO2 + p-hydroxyphenylpyruvate  (cytosol)
   Genes: Annotated_BL225C.CDS.9624

5. Phosphoenolpyruvate:D-erythrose-4-phosphate, EC 2.5.1.54, 4.1.2.15
   H2O + Phosphoenolpyruvate + D-Erythrose4-phosphate => H+ + Phosphate + DAHP  (cytosol)
   Genes: Annotated_BL225C.CDS.8738

6. 2-Dehydro-3-deoxy-D-arabino-heptonate 7-phosphate phosphate-lyase, EC 4.2.3.4
   DAHP => H+ + Phosphate + 5-Dehydroquinate  (cytosol)
   Genes: Annotated_BL225C.CDS.9640

7. 3-Dehydroquinate hydro-lyase, EC 4.2.1.10
   5-Dehydroquinate => H2O + 3-Dehydroshikimate  (cytosol)
   Genes: Annotated_BL225C.CDS.8086

8. Shikimate:NADP+ 5-oxidoreductase, EC 1.1.1.25, 1.1.1.282
   NADP + Shikimate <=> NADPH + H+ + 3-Dehydroshikimate  (cytosol)
   Genes: Annotated_BL225C.CDS.10245 or Annotated_BL225C.CDS.13336

9. ATP:shikimate 3-phosphotransferase, EC 2.7.1.71
   ATP + Shikimate <=> ADP + 3-phosphoshikimate  (cytosol)
   Genes: Annotated_BL225C.CDS.9641

10. Phosphoenolpyruvate:3-phosphoshikimate, EC 2.5.1.19
   Phosphoenolpyruvate + 3-phosphoshikimate => H+ + Phosphate + 5-O--1-Carboxyvinyl-3-phosphoshikimate  (cytosol)
   Genes: Annotated_BL225C.CDS.10494

11. 5-O-(1-Carboxyvinyl)-3-phosphoshikimate phosphate-lyase, EC 4.2.3.5
   5-O--1-Carboxyvinyl-3-phosphoshikimate => H+ + Phosphate + Chorismate  (cytosol)
   Genes: Annotated_BL225C.CDS.7658

12. Chorismate pyruvatemutase, EC 5.4.99.5
   Chorismate => Prephenate  (cytosol)
   Genes: Annotated_BL225C.CDS.10148

13. Chorismate pyruvate-lyase (amino-accepting), EC 4.1.3.27
   NH3 + Chorismate => H2O + H+ + Pyruvate + Anthranilate  (cytosol)
   Genes: Annotated_BL225C.CDS.9343 and Annotated_BL225C.CDS.9343

14. N-(5-Phospho-D-ribosyl)anthranilate:pyrophosphate, EC 2.4.2.18
   PRPP + Anthranilate => PPi + N-5-phosphoribosyl-anthranilate  (cytosol)
   Genes: Annotated_BL225C.CDS.8546

15. N-(5-Phospho-beta-D-ribosyl)anthranilate ketol-isomerase, EC 5.3.1.24
   N-5-phosphoribosyl-anthranilate <=> 1-(2-carboxyphenylamino)-1-deoxyribulose 5-phosphate  (cytosol)
   Genes: Annotated_BL225C.CDS.10268

16. 1-(2-Carboxyphenylamino)-1-deoxy-D-ribulose-5-phosphate, EC 4.1.1.48
   H+ + 1-(2-carboxyphenylamino)-1-deoxyribulose 5-phosphate => H2O + CO2 + Indoleglycerol phosphate  (cytosol)
   Genes: Annotated_BL225C.CDS.8547

17. (1S,2R)-1-C-(indol-3-yl)glycerol 3-phosphate, EC 4.1.2.8, 4.2.1.20
   Indoleglycerol phosphate <=> Glyceraldehyde3-phosphate + indol  (cytosol)
   Genes: Annotated_BL225C.CDS.10270 and Annotated_BL225C.CDS.10269

18. L-Serine hydro-lyase (adding indoleglycerol-phosphate), EC 4.2.1.122, 4.2.1.20
   L-Serine + indol => H2O + L-Tryptophan  (cytosol)
   Genes: Annotated_BL225C.CDS.10270 and Annotated_BL225C.CDS.10269

19. Chorismate pyruvate-lyase (amino-accepting), EC 4.1.3.27
   L-Glutamine + Chorismate => H+ + Pyruvate + L-Glutamate + Anthranilate  (cytosol)
   Genes: Annotated_BL225C.CDS.9343 and Annotated_BL225C.CDS.9343

Genes: Annotated_BL225C.CDS.10148, Annotated_BL225C.CDS.10270, Annotated_BL225C.CDS.10269, Annotated_BL225C.CDS.9343, Annotated_BL225C.CDS.8546, Annotated_BL225C.CDS.10465, Annotated_BL225C.CDS.7658, Annotated_BL225C.CDS.9624, Annotated_BL225C.CDS.7813, Annotated_BL225C.CDS.9625, Annotated_BL225C.CDS.11992, Annotated_BL225C.CDS.8738, Annotated_BL225C.CDS.9641, Annotated_BL225C.CDS.10245, Annotated_BL225C.CDS.13336, Annotated_BL225C.CDS.9640, Annotated_BL225C.CDS.8086, Annotated_BL225C.CDS.10494, Annotated_BL225C.CDS.8547, Annotated_BL225C.CDS.10268